# Biosynthesis of amino acids - Sphingobium wenxiniae
KEGG pathway sbd01230
Organism: Sphingobium wenxiniae (Prokaryotes > Bacteria > Alphaproteobacteria > Sphingobium)
Genes are placed on KEGG's reference pathway by orthology. The organism may not use every step.
Class: Pathway map

[Valine/isoleucine biosynthesis, pyruvate => valine / 2-oxobutanoate => isoleucine (module M00019, complete in this genome)]
(1) Pyruvate => (S)-2-Acetolactate. (S)-2-Acetolactate + CO2 <=> 2 Pyruvate (R00226, EC 2.2.1.6). Catalysed by acetolactate synthase I/II/III large subunit: ATN00_16085; acetolactate synthase I/III small subunit: ATN00_16095.
(2) (S)-2-Acetolactate <=> 3-Hydroxy-3-methyl-2-oxobutanoic acid (R05071, EC 1.1.1.86). Catalysed by ketol-acid reductoisomerase: ATN00_16100.
(3) 3-Hydroxy-3-methyl-2-oxobutanoic acid => (R)-2,3-Dihydroxy-3-methylbutanoate. (R)-2,3-Dihydroxy-3-methylbutanoate + NADP+ <=> 3-Hydroxy-3-methyl-2-oxobutanoic acid + NADPH + H+ (R04440, EC 1.1.1.86). Catalysed by ketol-acid reductoisomerase: ATN00_16100.
  Alternative to steps 2-3: (S)-2-Acetolactate => (R)-2,3-Dihydroxy-3-methylbutanoate. (R)-2,3-Dihydroxy-3-methylbutanoate + NADP+ <=> (S)-2-Acetolactate + NADPH + H+ (R04439, EC 1.1.1.86). Catalysed by ketol-acid reductoisomerase: ATN00_16100.
(4) (R)-2,3-Dihydroxy-3-methylbutanoate => 3-Methyl-2-oxobutanoic acid. (R)-2,3-Dihydroxy-3-methylbutanoate <=> 3-Methyl-2-oxobutanoic acid + H2O (R04441, EC 4.2.1.9). Catalysed by dihydroxy-acid dehydratase: ATN00_13030.
(5) 3-Methyl-2-oxobutanoic acid <=> L-Valine. L-Valine + 2-Oxoglutarate <=> 3-Methyl-2-oxobutanoic acid + L-Glutamate (R01214, EC 2.6.1.42). Catalysed by branched-chain amino acid aminotransferase: ATN00_04150.
(6) New starting compound: 2-Oxobutanoate => (S)-2-Aceto-2-hydroxybutanoate. Pyruvate + 2-Oxobutanoate <=> (S)-2-Aceto-2-hydroxybutanoate + CO2 (R08648, EC 2.2.1.6). Catalysed by acetolactate synthase I/II/III large subunit: ATN00_16085; acetolactate synthase I/III small subunit: ATN00_16095.
(7) (S)-2-Aceto-2-hydroxybutanoate <=> (R)-3-Hydroxy-3-methyl-2-oxopentanoate (R05069, EC 1.1.1.86). Catalysed by ketol-acid reductoisomerase: ATN00_16100.
(8) (R)-3-Hydroxy-3-methyl-2-oxopentanoate => (R)-2,3-Dihydroxy-3-methylpentanoate. (R)-2,3-Dihydroxy-3-methylpentanoate + NADP+ <=> (R)-3-Hydroxy-3-methyl-2-oxopentanoate + NADPH + H+ (R05068, EC 1.1.1.86). Catalysed by ketol-acid reductoisomerase: ATN00_16100.
(9) (R)-2,3-Dihydroxy-3-methylpentanoate => (S)-3-Methyl-2-oxopentanoic acid. (R)-2,3-Dihydroxy-3-methylpentanoate <=> (S)-3-Methyl-2-oxopentanoic acid + H2O (R05070, EC 4.2.1.9). Catalysed by dihydroxy-acid dehydratase: ATN00_13030.
(10) (S)-3-Methyl-2-oxopentanoic acid <=> L-Isoleucine. L-Isoleucine + 2-Oxoglutarate <=> (S)-3-Methyl-2-oxopentanoic acid + L-Glutamate (R02199, EC 2.6.1.42). Catalysed by branched-chain amino acid aminotransferase: ATN00_04150.

[Lysine biosynthesis, succinyl-DAP pathway, aspartate => lysine (module M00016, complete in this genome)]
(1) L-Aspartate => 4-Phospho-L-aspartate. ATP + L-Aspartate <=> ADP + 4-Phospho-L-aspartate (R00480, EC 2.7.2.4). Catalysed by aspartate kinase: ATN00_05840, ATN00_18610.
(2) 4-Phospho-L-aspartate => L-Aspartate 4-semialdehyde. L-Aspartate 4-semialdehyde + Orthophosphate + NADP+ <=> 4-Phospho-L-aspartate + NADPH + H+ (R02291, EC 1.2.1.11). Catalysed by aspartate-semialdehyde dehydrogenase: ATN00_13745.
(3) L-Aspartate 4-semialdehyde => (2S,4S)-4-Hydroxy-2,3,4,5-tetrahydrodipicolinate. L-Aspartate 4-semialdehyde + Pyruvate <=> (2S,4S)-4-Hydroxy-2,3,4,5-tetrahydrodipicolinate + H2O (R10147, EC 4.3.3.7). Catalysed by 4-hydroxy-tetrahydrodipicolinate synthase: ATN00_01290, ATN00_11625.
(4) (2S,4S)-4-Hydroxy-2,3,4,5-tetrahydrodipicolinate => 2,3,4,5-Tetrahydrodipicolinate. 2,3,4,5-Tetrahydrodipicolinate + NAD+ + H2O <=> (2S,4S)-4-Hydroxy-2,3,4,5-tetrahydrodipicolinate + NADH + H+ (R04198, EC 1.17.1.8). Catalysed by 4-hydroxy-tetrahydrodipicolinate reductase: ATN00_12545. Alternatively: 2,3,4,5-Tetrahydrodipicolinate + NADP+ + H2O <=> (2S,4S)-4-Hydroxy-2,3,4,5-tetrahydrodipicolinate + NADPH + H+ (R04199, EC 1.17.1.8). Catalysed by 4-hydroxy-tetrahydrodipicolinate reductase: ATN00_12545.
(5) 2,3,4,5-Tetrahydrodipicolinate => N-Succinyl-2-L-amino-6-oxoheptanedioate. Succinyl-CoA + 2,3,4,5-Tetrahydrodipicolinate + H2O <=> CoA + N-Succinyl-2-L-amino-6-oxoheptanedioate (R04365, EC 2.3.1.117). Catalysed by 2,3,4,5-tetrahydropyridine-2,6-dicarboxylate N-succinyltransferase: ATN00_05000.
(6) N-Succinyl-2-L-amino-6-oxoheptanedioate => N-Succinyl-LL-2,6-diaminoheptanedioate. N-Succinyl-LL-2,6-diaminoheptanedioate + 2-Oxoglutarate <=> N-Succinyl-2-L-amino-6-oxoheptanedioate + L-Glutamate (R04475, EC 2.6.1.17). Catalysed by acetylornithine/N-succinyldiaminopimelate aminotransferase: ATN00_06750; N-succinyldiaminopimelate aminotransferase: ATN00_19610.
(7) N-Succinyl-LL-2,6-diaminoheptanedioate => LL-2,6-Diaminoheptanedioate. N-Succinyl-LL-2,6-diaminoheptanedioate + H2O <=> Succinate + LL-2,6-Diaminoheptanedioate (R02734, EC 3.5.1.18). Catalysed by succinyl-diaminopimelate desuccinylase: ATN00_19650.
(8) LL-2,6-Diaminoheptanedioate <=> meso-2,6-Diaminoheptanedioate (R02735, EC 5.1.1.7). Catalysed by diaminopimelate epimerase: ATN00_19280.
(9) meso-2,6-Diaminoheptanedioate => L-Lysine. meso-2,6-Diaminoheptanedioate <=> L-Lysine + CO2 (R00451, EC 4.1.1.20). Catalysed by diaminopimelate decarboxylase: ATN00_08025, ATN00_15935.

[Histidine biosynthesis, PRPP => histidine (module M00026, complete in this genome)]
(1) 5-Phospho-alpha-D-ribose 1-diphosphate => 1-(5-Phospho-D-ribosyl)-ATP. 1-(5-Phospho-D-ribosyl)-ATP + Diphosphate <=> ATP + 5-Phospho-alpha-D-ribose 1-diphosphate (R01071, EC 2.4.2.17). Catalysed by ATP phosphoribosyltransferase: hisG (ATN00_02610); ATP phosphoribosyltransferase regulatory subunit: ATN00_04965.
(2) 1-(5-Phospho-D-ribosyl)-ATP => Phosphoribosyl-AMP. 1-(5-Phospho-D-ribosyl)-ATP + H2O <=> Phosphoribosyl-AMP + Diphosphate (R04035, EC 3.6.1.31). Catalysed by phosphoribosyl-ATP pyrophosphohydrolase: ATN00_16435.
(3) Phosphoribosyl-AMP => 5-(5-Phospho-D-ribosylaminoformimino)-1-(5-phosphoribosyl)-imidazole-4-carboxamide. Phosphoribosyl-AMP + H2O <=> 5-(5-Phospho-D-ribosylaminoformimino)-1-(5-phosphoribosyl)-imidazole-4-carboxamide (R04037, EC 3.5.4.19). Catalysed by phosphoribosyl-AMP cyclohydrolase: ATN00_13375.
(4) 5-(5-Phospho-D-ribosylaminoformimino)-1-(5-phosphoribosyl)-imidazole-4-carboxamide <=> N-(5'-Phospho-D-1'-ribulosylformimino)-5-amino-1-(5''-phospho-D-ribosyl)-4-imidazolecarboxamide (R04640, EC 5.3.1.16). Catalysed by phosphoribosylformimino-5-aminoimidazole carboxamide ribotide isomerase: ATN00_16420.
(5) N-(5'-Phospho-D-1'-ribulosylformimino)-5-amino-1-(5''-phospho-D-ribosyl)-4-imidazolecarboxamide => D-erythro-1-(Imidazol-4-yl)glycerol 3-phosphate. N-(5'-Phospho-D-1'-ribulosylformimino)-5-amino-1-(5''-phospho-D-ribosyl)-4-imidazolecarboxamide + L-Glutamine <=> D-erythro-1-(Imidazol-4-yl)glycerol 3-phosphate + 1-(5'-Phosphoribosyl)-5-amino-4-imidazolecarboxamide + L-Glutamate (R04558, EC 4.3.2.10). Catalysed by imidazole glycerol-phosphate synthase subunit HisF: ATN00_16425; imidazole glycerol-phosphate synthase subunit HisH: ATN00_16415.
(6) D-erythro-1-(Imidazol-4-yl)glycerol 3-phosphate => 3-(Imidazol-4-yl)-2-oxopropyl phosphate. D-erythro-1-(Imidazol-4-yl)glycerol 3-phosphate <=> 3-(Imidazol-4-yl)-2-oxopropyl phosphate + H2O (R03457, EC 4.2.1.19). Catalysed by imidazoleglycerol-phosphate dehydratase: ATN00_16410.
(7) 3-(Imidazol-4-yl)-2-oxopropyl phosphate => L-Histidinol phosphate. L-Histidinol phosphate + 2-Oxoglutarate <=> 3-(Imidazol-4-yl)-2-oxopropyl phosphate + L-Glutamate (R03243, EC 2.6.1.9). Catalysed by histidinol-phosphate aminotransferase: ATN00_02920.
(8) L-Histidinol phosphate => L-Histidinol. L-Histidinol phosphate + H2O <=> L-Histidinol + Orthophosphate (R03013, EC 3.1.3.15). Catalysed by histidinol-phosphatase: ATN00_02855.
(9) L-Histidinol => L-Histidinal. L-Histidinol + NAD+ <=> L-Histidinal + NADH + H+ (R03012, EC 1.1.1.23). Catalysed by histidinol dehydrogenase: ATN00_02605.
(10) L-Histidinal => L-Histidine. L-Histidinal + H2O + NAD+ <=> L-Histidine + NADH + H+ (R01163, EC 1.1.1.23). Catalysed by histidinol dehydrogenase: ATN00_02605.

[Shikimate pathway, phosphoenolpyruvate + erythrose-4P => chorismate (module M00022, complete in this genome)]
(1) Phosphoenolpyruvate + D-Erythrose 4-phosphate => 2-Dehydro-3-deoxy-D-arabino-heptonate 7-phosphate. Phosphoenolpyruvate + D-Erythrose 4-phosphate + H2O <=> 2-Dehydro-3-deoxy-D-arabino-heptonate 7-phosphate + Orthophosphate (R01826, EC 2.5.1.54). Catalysed by 3-deoxy-7-phosphoheptulonate synthase: ATN00_19775.
(2) 2-Dehydro-3-deoxy-D-arabino-heptonate 7-phosphate => 3-Dehydroquinate. 2-Dehydro-3-deoxy-D-arabino-heptonate 7-phosphate <=> 3-Dehydroquinate + Orthophosphate (R03083, EC 4.2.3.4). Catalysed by 3-dehydroquinate synthase: ATN00_08620.
(3) 3-Dehydroquinate => 3-Dehydroshikimate. 3-Dehydroquinate <=> 3-Dehydroshikimate + H2O (R03084, EC 4.2.1.10). Catalysed by 3-dehydroquinate dehydratase II: ATN00_19590.
(4) 3-Dehydroshikimate => Shikimate. Shikimate + NADP+ <=> 3-Dehydroshikimate + NADPH + H+ (R02413, EC 1.1.1.25). Catalysed by shikimate dehydrogenase: ATN00_03640.
(5) Shikimate => Shikimate 3-phosphate. ATP + Shikimate <=> ADP + Shikimate 3-phosphate (R02412, EC 2.7.1.71). Catalysed by shikimate kinase: ATN00_08625.
(6) Shikimate 3-phosphate => 5-O-(1-Carboxyvinyl)-3-phosphoshikimate. Phosphoenolpyruvate + Shikimate 3-phosphate <=> Orthophosphate + 5-O-(1-Carboxyvinyl)-3-phosphoshikimate (R03460, EC 2.5.1.19). Catalysed by 3-phosphoshikimate 1-carboxyvinyltransferase: ATN00_14150.
(7) 5-O-(1-Carboxyvinyl)-3-phosphoshikimate => Chorismate. 5-O-(1-Carboxyvinyl)-3-phosphoshikimate <=> Chorismate + Orthophosphate (R01714, EC 4.2.3.5). Catalysed by chorismate synthase: ATN00_16305.

[Tryptophan biosynthesis, chorismate => tryptophan (module M00023, complete in this genome)]
(1) Chorismate => Anthranilate. Chorismate + Ammonia <=> Anthranilate + Pyruvate + H2O (R00985, EC 4.1.3.27). Catalysed by anthranilate synthase component I: ATN00_09100; anthranilate synthase component II: ATN00_16635. Alternatively: Chorismate + L-Glutamine <=> Anthranilate + Pyruvate + L-Glutamate (R00986, EC 4.1.3.27). Catalysed by anthranilate synthase component I: ATN00_09100; anthranilate synthase component II: ATN00_16635.
(2) Anthranilate => N-(5-Phospho-D-ribosyl)anthranilate. N-(5-Phospho-D-ribosyl)anthranilate + Diphosphate <=> Anthranilate + 5-Phospho-alpha-D-ribose 1-diphosphate (R01073, EC 2.4.2.18). Catalysed by anthranilate phosphoribosyltransferase: ATN00_16640.
(3) N-(5-Phospho-D-ribosyl)anthranilate <=> 1-(2-Carboxyphenylamino)-1-deoxy-D-ribulose 5-phosphate (R03509, EC 5.3.1.24). Catalysed by phosphoribosylanthranilate isomerase: ATN00_14070.
(4) 1-(2-Carboxyphenylamino)-1-deoxy-D-ribulose 5-phosphate => Indoleglycerol phosphate. 1-(2-Carboxyphenylamino)-1-deoxy-D-ribulose 5-phosphate <=> Indoleglycerol phosphate + CO2 + H2O (R03508, EC 4.1.1.48). Catalysed by indole-3-glycerol phosphate synthase: ATN00_16645.
(5) Indoleglycerol phosphate => L-Tryptophan. L-Serine + Indoleglycerol phosphate <=> L-Tryptophan + D-Glyceraldehyde 3-phosphate + H2O (R02722, EC 4.2.1.20). Catalysed by tryptophan synthase alpha chain: trpA (ATN00_14080); tryptophan synthase beta chain: ATN00_14075.

[Glycolysis, core module involving three-carbon compounds (module M00002, complete in this genome)]
(1) Glycerone phosphate <=> D-Glyceraldehyde 3-phosphate. D-Glyceraldehyde 3-phosphate <=> Glycerone phosphate (R01015, EC 5.3.1.1). Catalysed by triosephosphate isomerase (TIM): ATN00_09110.
(2) D-Glyceraldehyde 3-phosphate <=> 3-Phospho-D-glyceroyl phosphate. D-Glyceraldehyde 3-phosphate + Orthophosphate + NAD+ <=> 3-Phospho-D-glyceroyl phosphate + NADH + H+ (R01061, EC 1.2.1.12). Catalysed by glyceraldehyde 3-phosphate dehydrogenase (phosphorylating): gapA (ATN00_16850).
(3) 3-Phospho-D-glyceroyl phosphate <=> 3-Phospho-D-glycerate. ATP + 3-Phospho-D-glycerate <=> ADP + 3-Phospho-D-glyceroyl phosphate (R01512, EC 2.7.2.3). Catalysed by phosphoglycerate kinase: pgk (ATN00_16845).
(4) 3-Phospho-D-glycerate <=> 2-Phospho-D-glycerate. 2-Phospho-D-glycerate <=> 3-Phospho-D-glycerate (R01518, EC 5.4.2.11). Catalysed by 2,3-bisphosphoglycerate-dependent phosphoglycerate mutase: gpmA (ATN00_10880); 2,3-bisphosphoglycerate-dependent phosphoglycerate mutase: ATN00_22400.
(5) 2-Phospho-D-glycerate <=> Phosphoenolpyruvate. 2-Phospho-D-glycerate <=> Phosphoenolpyruvate + H2O (R00658, EC 4.2.1.11). Catalysed by enolase 1/2/3: eno (ATN00_16180).
(6) Phosphoenolpyruvate => Pyruvate. ATP + Pyruvate <=> ADP + Phosphoenolpyruvate (R00200, EC 2.7.1.40). Catalysed by pyruvate kinase: ATN00_18270.

[Threonine biosynthesis, aspartate => homoserine => threonine (module M00018, complete in this genome)]
(1) L-Aspartate => 4-Phospho-L-aspartate. Reaction R00480 (ATN00_05840, ATN00_18610), as in step 1 of module M00016.
(2) 4-Phospho-L-aspartate => L-Aspartate 4-semialdehyde. Reaction R02291 (ATN00_13745), as in step 2 of module M00016.
(3) L-Aspartate 4-semialdehyde => L-Homoserine. L-Homoserine + NAD+ <=> L-Aspartate 4-semialdehyde + NADH + H+ (R01773, EC 1.1.1.3). Catalysed by homoserine dehydrogenase: ATN00_00640. Alternatively: L-Homoserine + NADP+ <=> L-Aspartate 4-semialdehyde + NADPH + H+ (R01775, EC 1.1.1.3). Catalysed by homoserine dehydrogenase: ATN00_00640.
(4) L-Homoserine => O-Phospho-L-homoserine. ATP + L-Homoserine <=> ADP + O-Phospho-L-homoserine (R01771, EC 2.7.1.39). Catalysed by homoserine kinase type II: ATN00_09325.
(5) O-Phospho-L-homoserine => L-Threonine. O-Phospho-L-homoserine + H2O <=> L-Threonine + Orthophosphate (R01466, EC 4.2.3.1). Catalysed by threonine synthase: ATN00_05980.

[Ornithine biosynthesis, glutamate => ornithine (module M00028, complete in this genome)]
(1) L-Glutamate => N-Acetyl-L-glutamate. Acetyl-CoA + L-Glutamate <=> CoA + N-Acetyl-L-glutamate (R00259, EC 2.3.1.1). Catalysed by glutamate N-acetyltransferase / amino-acid N-acetyltransferase: ATN00_13855.
(2) N-Acetyl-L-glutamate => N-Acetyl-L-glutamate 5-phosphate. ATP + N-Acetyl-L-glutamate <=> ADP + N-Acetyl-L-glutamate 5-phosphate (R02649, EC 2.7.2.8). Catalysed by acetylglutamate kinase: ATN00_07960.
(3) N-Acetyl-L-glutamate 5-phosphate => N-Acetyl-L-glutamate 5-semialdehyde. N-Acetyl-L-glutamate 5-semialdehyde + Orthophosphate + NADP+ <=> N-Acetyl-L-glutamate 5-phosphate + NADPH + H+ (R03443, EC 1.2.1.38). Catalysed by N-acetyl-gamma-glutamyl-phosphate reductase: ATN00_17070.
(4) N-Acetyl-L-glutamate 5-semialdehyde => N-Acetylornithine. N-Acetylornithine + 2-Oxoglutarate <=> N-Acetyl-L-glutamate 5-semialdehyde + L-Glutamate (R02283, EC 2.6.1.11). Catalysed by acetylornithine/N-succinyldiaminopimelate aminotransferase: ATN00_06750.
(5) N-Acetylornithine => L-Ornithine. N-Acetylornithine + L-Glutamate <=> L-Ornithine + N-Acetyl-L-glutamate (R02282, EC 2.3.1.35). Catalysed by glutamate N-acetyltransferase / amino-acid N-acetyltransferase: ATN00_13855.

[Pentose phosphate pathway, non-oxidative phase, fructose-6P => ribose-5P (module M00007, complete in this genome)]
(1) D-Fructose 6-phosphate + D-Glyceraldehyde 3-phosphate <=> D-Erythrose 4-phosphate + D-Xylulose 5-phosphate (R01067, EC 2.2.1.1). Catalysed by transketolase: ATN00_16855.
(2) D-Erythrose 4-phosphate + D-Fructose 6-phosphate <=> Sedoheptulose 7-phosphate + D-Glyceraldehyde 3-phosphate. Sedoheptulose 7-phosphate + D-Glyceraldehyde 3-phosphate <=> D-Erythrose 4-phosphate + D-Fructose 6-phosphate (R08575, EC 2.2.1.2). Catalysed by transaldolase: ATN00_08290.
(3) Sedoheptulose 7-phosphate + D-Glyceraldehyde 3-phosphate <=> D-Ribose 5-phosphate + D-Xylulose 5-phosphate (R01641, EC 2.2.1.1). Catalysed by transketolase: ATN00_16855.
(4) D-Xylulose 5-phosphate <=> D-Ribulose 5-phosphate. D-Ribulose 5-phosphate <=> D-Xylulose 5-phosphate (R01529, EC 5.1.3.1). Catalysed by ribulose-phosphate 3-epimerase: ATN00_02740.
(5) D-Ribulose 5-phosphate <=> D-Ribose 5-phosphate. D-Ribose 5-phosphate <=> D-Ribulose 5-phosphate (R01056, EC 5.3.1.6). Catalysed by ribose 5-phosphate isomerase B: ATN00_13315.

[Serine biosynthesis, glycerate-3P => serine (module M00020, complete in this genome)]
(1) 3-Phospho-D-glycerate <=> 3-Phosphonooxypyruvate. 3-Phospho-D-glycerate + NAD+ <=> 3-Phosphonooxypyruvate + NADH + H+ (R01513, EC 1.1.1.95). Catalysed by D-3-phosphoglycerate dehydrogenase / 2-oxoglutarate reductase: ATN00_04975.
(2) 3-Phosphonooxypyruvate <=> O-Phospho-L-serine. O-Phospho-L-serine + 2-Oxoglutarate <=> 3-Phosphonooxypyruvate + L-Glutamate (R04173, EC 2.6.1.52). Catalysed by phosphoserine aminotransferase: ATN00_04980.
(3) O-Phospho-L-serine => L-Serine. O-Phospho-L-serine + H2O <=> L-Serine + Orthophosphate (R00582, EC 3.1.3.3). Catalysed by phosphoserine phosphatase: ATN00_16075.

[Citrate cycle, first carbon oxidation, oxaloacetate => 2-oxoglutarate (module M00010, complete in this genome)]
(1) Oxaloacetate + Acetyl-CoA => Citrate. Citrate + CoA <=> Acetyl-CoA + H2O + Oxaloacetate (R00351, EC 2.3.3.1). Catalysed by citrate synthase: gltA (ATN00_16690).
(2) Citrate => Isocitrate. Citrate <=> cis-Aconitate + H2O (R01325, EC 4.2.1.3). Catalysed by aconitate hydratase: ATN00_10810. Then: Isocitrate <=> cis-Aconitate + H2O (R01900, EC 4.2.1.3). Catalysed by aconitate hydratase: ATN00_10810. Alternatively: Citrate <=> Isocitrate (R01324, EC 4.2.1.3). Catalysed by aconitate hydratase: ATN00_10810.
(3) Isocitrate => 2-Oxoglutarate. Isocitrate + NADP+ <=> Oxalosuccinate + NADPH + H+ (R01899, EC 1.1.1.42). Catalysed by isocitrate dehydrogenase: ATN00_08535. Then: Oxalosuccinate <=> 2-Oxoglutarate + CO2 (R00268, EC 1.1.1.42). Catalysed by isocitrate dehydrogenase: ATN00_08535. Alternatively: Isocitrate + NADP+ <=> 2-Oxoglutarate + CO2 + NADPH + H+ (R00267, EC 1.1.1.42). Catalysed by isocitrate dehydrogenase: ATN00_08535.

[Proline biosynthesis, glutamate => proline (module M00015, complete in this genome)]
(1) L-Glutamate => L-Glutamyl 5-phosphate. ATP + L-Glutamate <=> ADP + L-Glutamyl 5-phosphate (R00239, EC 2.7.2.11). Catalysed by glutamate 5-kinase: ATN00_09625.
(2) L-Glutamyl 5-phosphate => L-Glutamate 5-semialdehyde. L-Glutamate 5-semialdehyde + Orthophosphate + NADP+ <=> L-Glutamyl 5-phosphate + NADPH + H+ (R03313, EC 1.2.1.41). Catalysed by glutamate-5-semialdehyde dehydrogenase: proA (ATN00_04190).
(3) L-Glutamate 5-semialdehyde => (S)-1-Pyrroline-5-carboxylate. L-Glutamate 5-semialdehyde <=> (S)-1-Pyrroline-5-carboxylate + H2O (R03314). Non-enzymatic.
(4) (S)-1-Pyrroline-5-carboxylate => L-Proline. L-Proline + NADP+ <=> (S)-1-Pyrroline-5-carboxylate + NADPH + H+ (R01251, EC 1.5.1.2). Catalysed by pyrroline-5-carboxylate reductase: ATN00_18515.

[Arginine biosynthesis, ornithine => arginine (module M00844, complete in this genome)]
(1) Carbamoyl phosphate + L-Ornithine => L-Citrulline. Carbamoyl phosphate + L-Ornithine <=> Orthophosphate + L-Citrulline (R01398, EC 2.1.3.3). Catalysed by ornithine carbamoyltransferase: ATN00_06755.
(2) L-Citrulline + L-Aspartate => N-(L-Arginino)succinate. ATP + L-Citrulline + L-Aspartate <=> AMP + Diphosphate + N-(L-Arginino)succinate (R01954, EC 6.3.4.5). Catalysed by argininosuccinate synthase: ATN00_06515.
(3) N-(L-Arginino)succinate => L-Arginine + Fumarate. N-(L-Arginino)succinate <=> Fumarate + L-Arginine (R01086, EC 4.3.2.1). Catalysed by argininosuccinate lyase: ATN00_08015.

[Cysteine biosynthesis, serine => cysteine (module M00021, complete in this genome)]
(1) L-Serine => O-Acetyl-L-serine. L-Serine + Acetyl-CoA <=> O-Acetyl-L-serine + CoA (R00586, EC 2.3.1.30). Catalysed by serine O-acetyltransferase: ATN00_10570, ATN00_11005.
(2) O-Acetyl-L-serine + Hydrogen sulfide => L-Cysteine. O-Acetyl-L-serine + Hydrogen sulfide <=> L-Cysteine + Acetate (R00897, EC 2.5.1.47). Catalysed by cysteine synthase: ATN00_09390, ATN00_18135.

[Methionine biosynthesis, aspartate => homoserine => methionine (module M00017, partly present)]
(1) L-Aspartate => 4-Phospho-L-aspartate. Reaction R00480 (ATN00_05840, ATN00_18610), as in step 1 of module M00016.
(2) 4-Phospho-L-aspartate => L-Aspartate 4-semialdehyde. Reaction R02291 (ATN00_13745), as in step 2 of module M00016.
(3) L-Aspartate 4-semialdehyde => L-Homoserine. Reaction R01773 (ATN00_00640), as in step 3 of module M00018. Alternatively: Reaction R01775 (ATN00_00640), as in step 3 of module M00018.
(4) L-Homoserine => O-Succinyl-L-homoserine. Succinyl-CoA + L-Homoserine <=> CoA + O-Succinyl-L-homoserine (R01777, EC 2.3.1.46). Catalysed by homoserine O-acetyltransferase/O-succinyltransferase: metX (ATN00_02910).
(5) O-Succinyl-L-homoserine => L-Cystathionine. Reaction R03260. No gene is listed for this step.
(6) From the product of step 3: L-Homoserine => O-Phospho-L-homoserine. Reaction R01771 (ATN00_09325), as in step 4 of module M00018.
(7) O-Phospho-L-homoserine => L-Cystathionine. Reaction R13363. No gene is listed for this step.
(8) L-Cystathionine => L-Homocysteine. L-Cystathionine + H2O <=> L-Homocysteine + Ammonia + Pyruvate (R01286, EC 4.4.1.13). Catalysed by cysteine-S-conjugate beta-lyase: ATN00_16355.
(9) L-Homocysteine => L-Methionine. 5-Methyltetrahydrofolate + L-Homocysteine <=> Tetrahydrofolate + L-Methionine (R00946, EC 2.1.1.13). Catalysed by 5-methyltetrahydrofolate--homocysteine methyltransferase: ATN00_18410, ATN00_18415.

[Phenylalanine biosynthesis, chorismate => phenylpyruvate => phenylalanine (module M00024, partly present)]
(1) Chorismate <=> Prephenate (R01715, EC 5.4.99.5). Catalysed by chorismate mutase: ATN00_09565.
(2) Prephenate => Phenylpyruvate. Prephenate <=> Phenylpyruvate + H2O + CO2 (R01373, EC 4.2.1.51). Catalysed by prephenate dehydratase: ATN00_19905.
(3) Phenylpyruvate => L-Phenylalanine. L-Phenylalanine + 2-Oxoglutarate <=> Phenylpyruvate + L-Glutamate (R00694, EC 2.6.1.1, 2.6.1.9). Catalysed by aspartate aminotransferase: ATN00_00075; histidinol-phosphate aminotransferase: ATN00_02920.

[Isoleucine biosynthesis, pyruvate => 2-oxobutanoate (module M00535, partly present)]
(1) Pyruvate => (R)-2-Methylmalate. Reaction R07399. No gene is listed for this step.
(2) (R)-2-Methylmalate => 2-Methylmaleate. (R)-2-Methylmalate <=> 2-Methylmaleate + H2O (R03896, EC 4.2.1.35). Catalysed by 3-isopropylmalate/(R)-2-methylmalate dehydratase large subunit: ATN00_18375; 3-isopropylmalate/(R)-2-methylmalate dehydratase small subunit: ATN00_18370.
(3) 2-Methylmaleate => D-erythro-3-Methylmalate. 2-Methylmaleate + H2O <=> D-erythro-3-Methylmalate (R03898, EC 4.2.1.35). Catalysed by 3-isopropylmalate/(R)-2-methylmalate dehydratase large subunit: ATN00_18375; 3-isopropylmalate/(R)-2-methylmalate dehydratase small subunit: ATN00_18370.
(4) D-erythro-3-Methylmalate => 2-Oxobutanoate. 2-Oxobutanoate + CO2 + NADH + H+ <=> D-erythro-3-Methylmalate + NAD+ (R00994, EC 1.1.1.85). Catalysed by 3-isopropylmalate dehydrogenase: ATN00_14485.

[Further reactions]
  L-Threonine => 2-Oxobutanoate. L-Threonine <=> 2-Oxobutanoate + Ammonia (R00996, EC 4.3.1.19). Catalysed by threonine dehydratase: ATN00_15835.
  L-Methionine => S-Adenosyl-L-methionine. Orthophosphate + Diphosphate + S-Adenosyl-L-methionine <=> ATP + L-Methionine + H2O (R00177, EC 2.5.1.6). Catalysed by S-adenosylmethionine synthetase: ATN00_17305.
  S-Adenosyl-L-homocysteine => S-Ribosyl-L-homocysteine. S-Adenosyl-L-homocysteine + H2O <=> S-Ribosyl-L-homocysteine + Adenine (R00194, EC 3.2.2.9). Catalysed by adenosylhomocysteine nucleosidase: ATN00_06835.
  D-Fructose 6-phosphate <=> D-Fructose 1,6-bisphosphate. ATP + D-Fructose 6-phosphate <=> ADP + D-Fructose 1,6-bisphosphate (R00756, EC 2.7.1.11). Catalysed by 6-phosphofructokinase 2: ATN00_15095.
  D-Fructose 1,6-bisphosphate <=> D-Glyceraldehyde 3-phosphate. D-Fructose 1,6-bisphosphate <=> Glycerone phosphate + D-Glyceraldehyde 3-phosphate (R01068, EC 4.1.2.13). Catalysed by fructose-bisphosphate aldolase, class I: ATN00_16840.
  Prephenate => 3-(4-Hydroxyphenyl)pyruvate. Prephenate + NAD+ <=> 3-(4-Hydroxyphenyl)pyruvate + CO2 + NADH + H+ (R01728, EC 1.3.1.12). Catalysed by cyclohexadieny/prephenate dehydrogenase: ATN00_02925.
  3-(4-Hydroxyphenyl)pyruvate => L-Tyrosine. L-Tyrosine + 2-Oxoglutarate <=> 3-(4-Hydroxyphenyl)pyruvate + L-Glutamate (R00734, EC 2.6.1.1, 2.6.1.9). Catalysed by aspartate aminotransferase: ATN00_00075; histidinol-phosphate aminotransferase: ATN00_02920.
  L-Arogenate => L-Tyrosine. L-Arogenate + NAD+ <=> L-Tyrosine + CO2 + NADH + H+ (R00732, EC 1.3.1.43). Catalysed by cyclohexadieny/prephenate dehydrogenase: ATN00_02925.
  L-Arogenate => L-Phenylalanine. L-Arogenate <=> L-Phenylalanine + H2O + CO2 (R00691, EC 4.2.1.51). Catalysed by prephenate dehydratase: ATN00_19905.
  D-Ribose 5-phosphate => 5-Phospho-alpha-D-ribose 1-diphosphate. ATP + D-Ribose 5-phosphate <=> AMP + 5-Phospho-alpha-D-ribose 1-diphosphate (R01049, EC 2.7.6.1). Catalysed by ribose-phosphate pyrophosphokinase: ATN00_02840, ATN00_15120, ATN00_20855.
  L-Aspartate 4-semialdehyde => L-2,4-Diaminobutanoate. L-Glutamate + L-Aspartate 4-semialdehyde <=> 2-Oxoglutarate + L-2,4-Diaminobutanoate (R06977, EC 2.6.1.76). Catalysed by diaminobutyrate-2-oxoglutarate transaminase: ATN00_18625.
  3-Methyl-2-oxobutanoic acid => alpha-Isopropylmalate. alpha-Isopropylmalate + CoA <=> Acetyl-CoA + 3-Methyl-2-oxobutanoic acid + H2O (R01213, EC 2.3.3.13). Catalysed by 2-isopropylmalate synthase: ATN00_16120.
  alpha-Isopropylmalate => (2R,3S)-3-Isopropylmalate. (2R,3S)-3-Isopropylmalate <=> alpha-Isopropylmalate (R10170, EC 4.2.1.33). Catalysed by 3-isopropylmalate/(R)-2-methylmalate dehydratase large subunit: ATN00_18375; 3-isopropylmalate/(R)-2-methylmalate dehydratase small subunit: ATN00_18370.
  (2R,3S)-3-Isopropylmalate => 4-Methyl-2-oxopentanoate. (2R,3S)-3-Isopropylmalate + NAD+ <=> 4-Methyl-2-oxopentanoate + CO2 + NADH + H+ (R10052, EC 1.1.1.85). Catalysed by 3-isopropylmalate dehydrogenase: ATN00_14485.
  L-Aspartate <=> Oxaloacetate. L-Aspartate + 2-Oxoglutarate <=> Oxaloacetate + L-Glutamate (R00355, EC 2.6.1.1). Catalysed by aspartate aminotransferase: ATN00_00075.
  L-Aspartate => L-Asparagine. ATP + L-Aspartate + L-Glutamine + H2O <=> AMP + Diphosphate + L-Asparagine + L-Glutamate (R00578, EC 6.3.5.4). Catalysed by asparagine synthase (glutamine-hydrolysing): ATN00_05305.
  L-Glutamate => L-Glutamine. ATP + L-Glutamate + Ammonia <=> ADP + Orthophosphate + L-Glutamine (R00253, EC 6.3.1.2). Catalysed by glutamine synthetase: glnA (ATN00_15785).
  L-Glutamine => L-Glutamate. 2 L-Glutamate + NADP+ <=> L-Glutamine + 2-Oxoglutarate + NADPH + H+ (R00114, EC 1.4.1.13). Catalysed by glutamate synthase (NADPH) large chain: ATN00_01680; glutamate synthase (NADPH) small chain: ATN00_01670.
  L-Threonine <=> Glycine. L-Threonine <=> Glycine + Acetaldehyde (R00751, EC 4.1.2.48). Catalysed by threonine aldolase: ATN00_04145.
  Glycine <=> L-Serine. 5,10-Methylenetetrahydrofolate + Glycine + H2O <=> Tetrahydrofolate + L-Serine (R00945, EC 2.1.2.1). Catalysed by glycine hydroxymethyltransferase: glyA (ATN00_13310).
  L-Serine => Pyruvate. L-Serine <=> Pyruvate + Ammonia (R00220, EC 4.3.1.19). Catalysed by threonine dehydratase: ATN00_15835.
  (S)-1-Pyrroline-5-carboxylate => L-Proline. L-Proline + NAD+ <=> (S)-1-Pyrroline-5-carboxylate + NADH + H+ (R01248, EC 1.5.1.2). Catalysed by pyrroline-5-carboxylate reductase: ATN00_18515.
  O-Phospho-L-serine => L-Cysteine. O-Phospho-L-serine + Hydrogen sulfide <=> L-Cysteine + Orthophosphate (R07274, EC 2.5.1.47). Catalysed by cysteine synthase: ATN00_09390, ATN00_18135.
  L-Phenylalanine => L-Tyrosine. Tetrahydrobiopterin + L-Phenylalanine + Oxygen <=> Dihydrobiopterin + L-Tyrosine + H2O (R01795, EC 1.14.16.1). Catalysed by phenylalanine-4-hydroxylase: ATN00_04025.
  L-Histidinol => L-Histidine. L-Histidinol + 2 NAD+ + H2O <=> L-Histidine + 2 NADH + 2 H+ (R01158, EC 1.1.1.23). Catalysed by histidinol dehydrogenase: ATN00_02605.
  L-Leucine <=> 4-Methyl-2-oxopentanoate. L-Leucine + 2-Oxoglutarate <=> 4-Methyl-2-oxopentanoate + L-Glutamate (R01090, EC 2.6.1.42). Catalysed by branched-chain amino acid aminotransferase: ATN00_04150.

[Modules complete in this genome]
  Valine/isoleucine biosynthesis, pyruvate => valine / 2-oxobutanoate => isoleucine (M00019)
  Serine biosynthesis, glycerate-3P => serine (M00020)
  Cysteine biosynthesis, serine => cysteine (M00021)
  Shikimate pathway, phosphoenolpyruvate + erythrose-4P => chorismate (M00022)
  Tryptophan biosynthesis, chorismate => tryptophan (M00023)
  Histidine biosynthesis, PRPP => histidine (M00026)
  Ornithine biosynthesis, glutamate => ornithine (M00028)
  Ectoine biosynthesis, aspartate => ectoine (M00033)
  Citrate cycle, first carbon oxidation, oxaloacetate => 2-oxoglutarate (M00010)
  Glycolysis, core module involving three-carbon compounds (M00002)
  PRPP biosynthesis, ribose-5P => PRPP (M00005)
  Pentose phosphate pathway, non-oxidative phase, fructose-6P => ribose-5P (M00007)
  Proline biosynthesis, glutamate => proline (M00015)
  Lysine biosynthesis, succinyl-DAP pathway, aspartate => lysine (M00016)
  Threonine biosynthesis, aspartate => homoserine => threonine (M00018)
  Isoleucine biosynthesis, threonine => 2-oxobutanoate => isoleucine (M00570)
  Leucine biosynthesis, 2-oxoisovalerate => 2-oxoisocaproate (M00432)
  Arginine biosynthesis, ornithine => arginine (M00844)
